A KEGG organism pathway
Organism: Calothrix sp. PCC 6303 (Prokaryotes > Bacteria > Cyanobacteriota > Calothrix)
Genes are placed on KEGG's reference pathway by orthology. The organism may not use every step.

[Genes]
  Cal6303_0709: DNA polymerase III, alpha subunit [K02337; EC 2.7.7.7]
  Cal6303_4735: nucleic acid binding OB-fold tRNA/helicase-type [K02337; EC 2.7.7.7]
  Cal6303_1913: DNA polymerase III, subunits gamma and tau [K02343; EC 2.7.7.7]
  Cal6303_1613: DNA polymerase III, delta prime subunit [K02341; EC 2.7.7.7]
  Cal6303_5555: DNA polymerase III, delta subunit [K02340; EC 2.7.7.7]
  Cal6303_3705: DNA polymerase III, beta subunit [K02338; EC 2.7.7.7]
  Cal6303_0391: DnaB domain protein helicase domain protein [K02314; EC 5.6.2.3]
  Cal6303_0514: replicative DNA helicase [K02314; EC 5.6.2.3]
  Cal6303_2630: DnaB domain protein helicase domain protein [K02314; EC 5.6.2.3]
  Cal6303_2649: DnaB domain protein helicase domain protein [K02314; EC 5.6.2.3]
  Cal6303_4502: DNA primase [K02316; EC 2.7.7.101]
  Cal6303_4796: single-strand binding protein [K03111]
  Cal6303_4663: Ribonuclease H [K03469; EC 3.1.26.4]
  Cal6303_1517: RNase HII [K03470; EC 3.1.26.4]
  Cal6303_3188: DNA ligase [K01972; EC 6.5.1.2]

Name of this pathway: DNA replication - Calothrix sp. PCC 6303
KEGG pathway calt03030
Class: Genetic Information Processing > Replication and repair
